Pyruvate metabolism in Escherichia coli O157 H7 str EC4045
Subsystem of AGORA2 Escherichia coli O157 H7 str EC4045, a genome-scale metabolic model of Escherichia coli O157 H7 str EC4045, version 2.01. It holds 23 reactions and 31 genes.

reaction | equation | compartment | EC | gene rule | PMID
ACALD: acetaldehyde dehydrogenase (acetylating) | Acetaldehyde + CoA + NAD+ ⇌ Acetyl-CoA + H+ + NADH | cytosol | 1.2.1.10 | ECH7EC4045_RS22685 or ECH7EC4045_RS05775 | -
ACCOACL: Acetyl-CoA:carbon-dioxide ligase (ADP-forming) | Acetyl-CoA + Carboxybiotin-carboxyl-carrier protein → Holocarboxylase (biotin covalent bound to Lys residue of apoC) + Malonyl-CoA | cytosol | 6.4.1.2 | ECH7EC4045_RS23640 and ECH7EC4045_RS12190 | -
POR4: Pyruvate-flavodoxin oxidoreductase (EC 1.2.7.-) | Acetyl-CoA + CO2 + Reduced ferredoxin ⇌ CoA + Oxidized ferredoxin + H+ + Pyruvate | cytosol | 1.2.7.1 | ECH7EC4045_RS04740 | -
LDH_D: D-Lactate Dehydrogenase | D-lactate + NAD+ ⇌ H+ + NADH + Pyruvate | cytosol | 1.1.1.28 | ECH7EC4045_RS04730 or ECH7EC4045_RS24540 | -
PFL: pyruvate formate lyase | CoA + Pyruvate → Acetyl-CoA + Formate | cytosol | 2.3.1.54 | (ECH7EC4045_RS19515 or ECH7EC4045_RS15215) or (ECH7EC4045_RS08470 or ECH7EC4045_RS15210 or ECH7EC4045_RS08870) | -
PTAr: phosphotransacetylase | Acetyl-CoA + phosphate ⇌ Acetyl phosphate + CoA | cytosol | 2.3.1.8 | ECH7EC4045_RS23735 | -
ACKr: acetate kinase | Acetate + ATP ⇌ Acetyl phosphate + ADP | cytosol | 2.7.2.1 | ECH7EC4045_RS23740 or ECH7EC4045_RS19510 | -
ACYP_2: acylphosphatase (2) | Acetyl phosphate + H2O → Acetate + H+ + phosphate | cytosol | 3.6.1.7 | ECH7EC4045_RS08155 | -
FHL: Formate-hydrogen lyase | Formate + H+ → CO2 + Hydrogen | cytosol | 1.2.1.2, 1.12.1.2 | - | -
POX: pyruvate oxidase | H2O + Pyruvate + Ubiquinone-8 → Acetate + CO2 + Ubiquinol-8 | cytosol | 1.2.2.2 | ECH7EC4045_RS08615 | -
AKGS: 2-Oxogluterate synthase | CO2 + NADH + Succinyl-CoA → 2-Oxoglutarate + CoA + NAD+ | cytosol | 1.2.4.2, 1.8.1.4, 2.3.1.61 | ECH7EC4045_RS09580 or ECH7EC4045_RS09575 | -
ALCD19: alcohol dehydrogenase (glycerol) | D-Glyceraldehyde + H+ + NADH ⇌ Glycerol + NAD+ | cytosol | 1.1.1.1 | ECH7EC4045_RS13585 or ECH7EC4045_RS17195 or ECH7EC4045_RS04420 or ECH7EC4045_RS05775 or ECH7EC4045_RS11365 | -
LCADi: Lactaldehyde Dehydrogenase | H2O + (S)-lactaldehyde + NAD+ → 2 H+ + L-lactate + NADH | cytosol | 1.2.1.22 | ECH7EC4045_RS17205 or ECH7EC4045_RS04655 | -
L_LACD: L-Lactate dehydrogenase, irreversible | 2 Ferricytochrome c + L-lactate → 2 Ferrocytochrome C + 2 H+ + Pyruvate | cytosol | - | ECH7EC4045_RS17115 | -
L_LACD2: L-Lactate dehydrogenase (ubiquinone) | L-lactate + Ubiquinone-8 → Pyruvate + Ubiquinol-8 | cytosol | 1.1.2.3 | ECH7EC4045_RS17115 | -
L_LACD3: L-Lactate dehydrogenase (menaquinone) | L-lactate + Menaquinone 8 → Menaquinol 8 + Pyruvate | cytosol | 1.1.2.3 | ECH7EC4045_RS17115 | -
ME2: Malic Enzyme (NADP) | L-malate + NADP+ → CO2 + NADPH + Pyruvate | cytosol | 1.1.1.40 | ECH7EC4045_RS22645 | -
MGSA: Methylglyoxal Synthase | Dihydroxyacetone phosphate → methylglyoxal + phosphate | cytosol | 4.2.3.3 | ECH7EC4045_RS08185 | -
LGTHL: Lactoylglutathione Lyase | Reduced glutathione + methylglyoxal → (R)-S-lactoylglutathionate(1-) | cytosol | 4.4.1.5 | ECH7EC4045_RS03520 | -
GLYOX: Hydroxyacylglutathione Hydrolase | H2O + (R)-S-lactoylglutathionate(1-) → Reduced glutathione + H+ + D-lactate | cytosol | 3.1.2.6 | ECH7EC4045_RS12050 | -
D_LACD: D-Lactate dehydrogenase irreversible | 2 Ferricytochrome c + D-lactate → 2 Ferrocytochrome C + 2 H+ + Pyruvate | cytosol | 1.1.2.4, 1.1.2.5 | ECH7EC4045_RS04730 or ECH7EC4045_RS24540 | -
LDH_D2: D-lactate dehydrogenase | D-lactate + Ubiquinone-8 → Pyruvate + Ubiquinol-8 | cytosol | 1.1.2.4 | ECH7EC4045_RS04730 or ECH7EC4045_RS24540 | -
PPCr: phosphoenolpyruvate carboxylase, reversible | H+ + Oxaloacetate + phosphate ⇌ CO2 + H2O + Phosphoenolpyruvate | cytosol | 4.1.1.31 | ECH7EC4045_RS15190 | -